flavin biosynthesis III (fungi) in Streptomyces albus J1074
Subsystem of META-1 (Salb-GEM), a genome-scale metabolic model of Streptomyces albus J1074. It holds 6 reactions and 5 genes.

- GTP + 3 H2O → 2,5-diamino-6-(5-phospho-D-ribosylamino)pyrimidin-4(3H)-one + formate + diphosphate + 2 H+ in the system. GTP cyclohydrolase II (EC 3.5.4.25), encoded by AGI91717.1.
- D-ribulose 5-phosphate → 1-deoxy-L-glycero-tetrulose 4-phosphate + formate + H+ in the system. 3,4-dihydroxy-2-butanone-4-phosphate synthase;3,4-dihydroxy-2-butanone 4-phosphate synthase;3,4 dihydroxy-2-butanone-4-phosphate synthase (EC 4.1.99.12), encoded by AGI91717.1.
- 5-amino-6-(D-ribitylamino)uracil + 1-deoxy-L-glycero-tetrulose 4-phosphate → 6,7-dimethyl-8-(1-D-ribityl)lumazine + H+ + phosphate + 2 H2O in the system. 6,7-dimethyl-8-ribityllumazine synthase (EC 2.5.1.78), encoded by AGI91718.1.
- 2 6,7-dimethyl-8-(1-D-ribityl)lumazine + H+ → 5-amino-6-(D-ribitylamino)uracil + riboflavin in the system. riboflavine synthetase;riboflavin synthase;riboflaving synthase (EC 2.5.1.9), encoded by AGI91715.1.
- ATP + riboflavin → ADP + FMN + H+ in the system. riboflavin kinase (EC 2.7.1.26), encoded by AGI87535.1 or AGI91488.1.
- ATP + FMN + H+ → FAD + diphosphate in the system. FAD synthetase;FMN adenylyltransferase (EC 2.7.7.2), encoded by AGI87535.1 or AGI91488.1.